# De Novo Triacylglycerol Biosynthesis TG(15:0/14:0/18:1(9Z)) (SMP0151427)

Organism: Bos taurus
Category: Metabolite Pathway / Metabolic
Propagated by homology from SMP0016932

## Reactions among these elements
1. Dihydroxyacetone phosphate + NADH => Glycerol 3-phosphate + NAD; catalyst: Glycerol-3-phosphate dehydrogenase [NAD(+)], cytoplasmic (GPD1)
2. Pentadecanoyl-CoA + Glycerol 3-phosphate => Coenzyme A + LysoPA(15:0/0:0); catalyst: Glycerol-3-phosphate acyltransferase (GNPAT), glycerol-3-phosphate acyltransferase
3. LysoPA(15:0/0:0) + Tetradecanoyl-CoA  => Coenzyme A + PA(15:0/14:0); catalyst: 1-Acyl-sn-glycerol-3-phosphate acyltransferase
4. PA(15:0/14:0) + Water => DG(15:0/14:0/0:0) + Phosphate; catalyst: Phosphatidate phosphatase
5. DG(15:0/14:0/0:0) + Oleoyl-CoA => TG(15:0/14:0/18:1(9Z)) + Coenzyme A; catalyst: Diacylglycerol O-acyltransferase

## Proteins
Glycerol-3-phosphate dehydrogenase [NAD(+)], cytoplasmic (GPD1, Q5EA88)

## Metabolites
Coenzyme A; DG(15:0/14:0/0:0); Dihydroxyacetone phosphate; Glycerol 3-phosphate; Hydrogen Ion; LysoPA(15:0/0:0); NAD; NADH; Oleoyl-CoA; PA(15:0/14:0); Pentadecanoyl-CoA; Phosphate; Tetradecanoyl-CoA ; TG(15:0/14:0/18:1(9Z)); Water

## Description
A triglyceride (TG, triacylglycerol, TAG, or triacylglyceride) is an ester derived from glycerol and three fatty acids. Triglycerides are the main constituents of body fat in humans and other animals, as well as vegetable fat. They are also present in the blood to enable the bidirectional transference of adipose fat and blood glucose from the liver, and are a major component of human skin oils. (Wikipedia) De novo biosynthesis of triglycerides is also known as the phosphatidic acid pathway, and it is mainly associated with the liver and adipose tissue. All membrane-localized enzymes are coloured dark green in the image. First, dihydroxyacetone phosphate (or glycerone phosphate) from glycolysis is used by the cytosolic enzyme glycerol-3-phosphate dehydrogenase [NAD(+)] to synthesize sn-glycerol 3-phosphate. Second, the mitochondrial outer membrane enzyme glycerol-3-phosphate acyltransferase esterifies an acyl-group to the sn-1 position of sn-glycerol 3-phosphate to form 1-acyl-sn-glycerol 3-phosphate (lysophosphatidic acid or LPA). The next three steps are localized to the endoplasmic reticulum membrane. The enzyme 1-acyl-sn-glycerol-3-phosphate acyltransferase converts LPA into phosphatidic acid (1,2-diacyl-sn-glycerol 3-phosphate) by esterifying an acyl-group to the sn-2 position of the glycerol backbone. Next, magnesium-dependent phosphatidate phosphatase catalyzes the conversion of phosphatidic acid into diacylglycerol. Last, the enzyme diacylglycerol O-acyltransferase synthesizes triacylglycerol from diacylglycerol and a fatty acyl-CoA.

## References
PMID 16305752, PMID 16276094, PMID 11860120, PMID 19393038, PMID 11827942, PMID 12077321